simplified_wt_putida (SBGlab/PET2PHA): Alanine and Aspartate Metabolism
Organism: Pseudomonas putida KT2440
9 reactions and 14 genes.
The model file names no subsystems; reactions are grouped by the subsystem or pathway that their identifiers have in BiGG, VMH, KEGG or MetaCyc, so a group may be only a fragment of its pathway.

1. alanine racemase, EC 5.1.1.1
   L_Alanine <=> D_Alanine  (cytosol)
   Genes: PP_5269 or PP_3722

2. D Amino acid dehydrogenase, EC 1.4.99.1
   H2O + D_Alanine + FAD => Ammonium + Pyruvate + FADH2  (cytosol)
   Genes: PP_4434 or PP_5270

3. L alanine transaminase, EC 2.6.1.2
   L_Alanine + 2_Oxoglutarate <=> Pyruvate + L_Glutamate  (cytosol)
   Genes: PP_1872 or PP_0817

4. aspartate transaminase, EC 2.6.1.1
   2_Oxoglutarate + L_Aspartate <=> L_Glutamate + Oxaloacetate  (cytosol)
   Genes: PP_3721 or PP_1972

5. L asparaginase, EC 3.5.1.1, 3.5.1.38, 3.5.5.4
   H2O + L_Asparagine => L_Aspartate + Ammonium  (periplasm)
   Genes: PP_2453

6. L asparaginase, EC 3.5.1.1, 3.5.1.38, 3.5.5.4
   H2O + L_Asparagine => Ammonium + L_Aspartate  (cytosol)
   Genes: PP_0495 or PP_1160

7. asparagine synthase glutamine hydrolysing, EC 6.3.5.4
   ATP + H2O + L_Glutamine + L_Aspartate => H + AMP + Diphosphate + L_Glutamate + L_Asparagine  (cytosol)
   Genes: PP_1750

8. L aspartate oxidase, EC 1.4.3.16, 1.4.3.2
   H2O + O2 + L_Aspartate => Ammonium + Hydrogen_peroxide + Oxaloacetate  (cytosol)
   Genes: PP_1426

9. L aspartase, EC 4.3.1.1
   L_Aspartate => Ammonium + Fumarate  (cytosol)
   Genes: PP_5338

Genes: PP_5269, PP_3722, PP_1872, PP_0817, PP_0495, PP_1160, PP_2453, PP_1750, PP_1426, PP_5338, PP_3721, PP_1972, PP_4434, PP_5270